One subsystem of Path2Models BMID000000142321, a genome-scale metabolic model of Enterobacteriaceae bacterium (strain FGI 57): 4 reactions and 2 genes.
The model assigns no subsystems; reactions are grouped by the KEGG pathway of their KEGG reaction, so a group may be only a fragment of its pathway. Arrows are two-way because the pipeline did not curate directions.

1. D-glyceraldehyde-3-phosphate aldose-ketose-isomerase, EC 5.3.1.1
   glycerone phosphate ⇌ D-glyceraldehyde 3-phosphate  (intracellular)
   Genes: D782_0067

2. 1D-myo-Inositol 3-phosphate phosphohydrolase, EC 3.1.3.25
   H2O + 1D-myo-inositol 3-phosphate(2-) ⇌ myo-inositol + phosphate  (intracellular)
   Genes: D782_1138

3. 1D-myo-Inositol 4-phosphate phosphohydrolase, EC 3.1.3.25
   H2O + 1D-myo-inositol 4-phosphate(2-) ⇌ myo-inositol + phosphate  (intracellular)
   Genes: D782_1138

4. 1D-myo-Inositol 1-phosphate phosphohydrolase, EC 3.1.3.25
   H2O + 1D-myo-inositol 1-phosphate(2-) ⇌ myo-inositol + phosphate  (intracellular)
   Genes: D782_1138

Subsystem: Inositol phosphate metabolism